Nucleotide Salvage Pathway in an organism or community that the file does not name
Subsystem of GCF_964239715.1 (pascalaldo/bigg_models_data), a genome-scale metabolic model of an organism or community that the file does not name. It holds 90 reactions and 83 genes.
The model file names no subsystems; reactions are grouped by the subsystem or pathway that their identifiers have in BiGG, VMH, KEGG or MetaCyc, so a group may be only a fragment of its pathway.

- AMP + ATP ⇌ 2 ADP in the cytosol. Adenylate kinase (EC 2.7.4.3), encoded by CLOINNGCF_964239715_19995.
- AMP + GTP ⇌ ADP + GDP in the cytosol. Adentylate kinase (GTP) (EC 2.7.4.10, 2.7.4.4), encoded by CLOINNGCF_964239715_19995.
- ATP → CAMP + Diphosphate in the cytosol. Adenylate cyclase (EC 4.6.1.1), encoded by CLOINNGCF_964239715_10470 or CLOINNGCF_964239715_18585.
- CAMP + H2O → AMP + H+ in the cytosol. 3',5'-cyclic-nucleotide phosphodiesterase (EC 3.1.4.17, 3.1.4.53), encoded by CLOINNGCF_964239715_02715 or CLOINNGCF_964239715_11540.
- ADPribose + H2O → AMP + 2 H+ + Alpha-D-Ribose 5-phosphate in the cytosol. ADPribose diphosphatase (EC 3.6.1.13), encoded by CLOINNGCF_964239715_07780 or CLOINNGCF_964239715_11970 or CLOINNGCF_964239715_12800.
- ATP + H2O + H+ → ITP + Ammonium in the cytosol. ATP amine hydrolysis (spontaneous) (EC 3.5.4.17, 3.5.4.18), spontaneous (no gene).
- AMP + ITP ⇌ ADP + IDP in the cytosol. Adentylate kinase (ITP), encoded by CLOINNGCF_964239715_19995.
- H2O + ITP → H+ + IMP + Diphosphate in the cytosol. Nucleoside triphosphate pyrophosphorylase (itp) (EC 3.6.1.-, 3.6.1.8, 3.6.1.9), encoded by CLOINNGCF_964239715_10435 or CLOINNGCF_964239715_18325.
- H2O + IMP → Inosine + Phosphate in the cytosol. 5'-nucleotidase (IMP) (EC 3.1.3.5, 3.1.3.99), encoded by CLOINNGCF_964239715_06140.
- H2O + Inosine → Hypoxanthine + D-Ribose in the cytosol. Inosine hydrolase (EC 3.2.2.1, 3.2.2.2, 3.2.2.8), encoded by CLOINNGCF_964239715_02085.
- H2O + Hypoxanthine + NAD+ → H+ + NADH + Xanthine in the cytosol. Hypoxanthine dehydrogenase (EC 1.17.1.4), encoded by (CLOINNGCF_964239715_16440 and CLOINNGCF_964239715_16445) or (CLOINNGCF_964239715_16440 and CLOINNGCF_964239715_16445 and CLOINNGCF_964239715_16450).
- Phosphate + Xanthosine ⇌ Alpha-D-Ribose 1-phosphate + Xanthine in the cytosol. Purine-nucleoside phosphorylase (Xanthosine) (EC 2.4.2.-, 2.4.2.1), encoded by CLOINNGCF_964239715_00820 or CLOINNGCF_964239715_11070.
- Adenosine + Phosphate ⇌ Adenine + Alpha-D-Ribose 1-phosphate in the cytosol. Purine-nucleoside phosphorylase (Adenosine) (EC 2.4.2.1), encoded by CLOINNGCF_964239715_00820 or CLOINNGCF_964239715_03715 or CLOINNGCF_964239715_11070.
- Adenine + H2O + H+ → Hypoxanthine + Ammonium in the cytosol. Adenine deaminase (EC 3.5.4.2), encoded by CLOINNGCF_964239715_01760 or CLOINNGCF_964239715_03415.
- Hypoxanthine + 5-Phospho-alpha-D-ribose 1-diphosphate → IMP + Diphosphate in the cytosol. Hypoxanthine phosphoribosyltransferase (Hypoxanthine) (EC 2.4.2.8), encoded by CLOINNGCF_964239715_08700.
- Inosine + Phosphate ⇌ Hypoxanthine + Alpha-D-Ribose 1-phosphate in the cytosol. Purine-nucleoside phosphorylase (Inosine) (EC 2.4.2.1, 2.4.2.15), encoded by CLOINNGCF_964239715_00820 or CLOINNGCF_964239715_11070.
- Deoxyinosine + Phosphate ⇌ 2-Deoxy-D-ribose 1-phosphate + Hypoxanthine in the cytosol. Purine-nucleoside phosphorylase (Deoxyinosine) (EC 2.4.2.1, 2.4.2.4), encoded by CLOINNGCF_964239715_00820 or CLOINNGCF_964239715_11070.
- Deoxyuridine + Phosphate ⇌ 2-Deoxy-D-ribose 1-phosphate + Uracil in the cytosol. Deoxyuridine phosphorylase (EC 2.4.2.1, 2.4.2.2, 2.4.2.3, 2.4.2.4), encoded by CLOINNGCF_964239715_00820 or CLOINNGCF_964239715_06395.
- Deoxyadenosine + Phosphate ⇌ 2-Deoxy-D-ribose 1-phosphate + Adenine in the cytosol. Purine-nucleoside phosphorylase (Deoxyadenosine) (EC 2.4.2.1), encoded by CLOINNGCF_964239715_00820 or CLOINNGCF_964239715_11070.
- Deoxyguanosine + Phosphate ⇌ 2-Deoxy-D-ribose 1-phosphate + Guanine in the cytosol. Purine-nucleoside phosphorylase (Deoxyguanosine) (EC 2.4.2.1, 2.4.2.4), encoded by CLOINNGCF_964239715_00820 or CLOINNGCF_964239715_11070.
- Phosphate + Thymidine ⇌ 2-Deoxy-D-ribose 1-phosphate + Thymine in the cytosol. Thymidine phosphorylase (EC 2.4.2.2, 2.4.2.4), encoded by CLOINNGCF_964239715_06395.
- Guanine + H2O + H+ → Ammonium + Xanthine in the cytosol. Guanine deaminase (EC 3.5.4.3), encoded by CLOINNGCF_964239715_06845.
- 5-Phospho-alpha-D-ribose 1-diphosphate + Xanthine → Diphosphate + Xanthosine 5'-phosphate in the cytosol. Xanthine phosphoribosyltransferase (EC 2.4.2.22, 2.4.2.8), encoded by CLOINNGCF_964239715_10370.
- Guanine + 5-Phospho-alpha-D-ribose 1-diphosphate → GMP + Diphosphate in the cytosol. Guanine phosphoribosyltransferase (EC 2.4.2.22, 2.4.2.7, 2.4.2.8), encoded by CLOINNGCF_964239715_08700.
- ATP + GMP ⇌ ADP + GDP in the cytosol. Guanylate kinase (GMP:ATP) (EC 2.7.4.8), encoded by CLOINNGCF_964239715_13315.
- Guanosine + Phosphate ⇌ Guanine + Alpha-D-Ribose 1-phosphate in the cytosol. Purine-nucleoside phosphorylase (Guanosine) (EC 2.4.2.1, 2.4.2.15), encoded by CLOINNGCF_964239715_00820 or CLOINNGCF_964239715_11070.
- Phosphate + Uridine ⇌ Alpha-D-Ribose 1-phosphate + Uracil in the cytosol. Pyrimidine-nucleoside phosphorylase (uracil) (EC 2.4.2.2, 2.4.2.3), encoded by CLOINNGCF_964239715_06395 or CLOINNGCF_964239715_10065.
- 5-Phospho-alpha-D-ribose 1-diphosphate + Uracil → Diphosphate + UMP in the cytosol. Uracil phosphoribosyltransferase (EC 2.4.2.9), encoded by CLOINNGCF_964239715_01060 or CLOINNGCF_964239715_04465.
- H2O + UMP → Phosphate + Uridine in the cytosol. 5'-nucleotidase (UMP) (EC 3.1.3.5), encoded by CLOINNGCF_964239715_00975.
- ATP + Uridine → ADP + H+ + UMP in the cytosol. Uridine kinase  ATPUridine (EC 2.7.1.213, 2.7.1.48), encoded by CLOINNGCF_964239715_11575 or CLOINNGCF_964239715_19010.
- ATP + UMP ⇌ ADP + UDP in the cytosol. UMP kinase (EC 2.7.4.14, 2.7.4.22, 2.7.4.4), encoded by CLOINNGCF_964239715_05960 or CLOINNGCF_964239715_06605.
- GTP + Uridine → GDP + H+ + UMP in the cytosol. Uridine kinase (GTP:Uridine) (EC 2.7.1.48), encoded by CLOINNGCF_964239715_11575 or CLOINNGCF_964239715_19010.
- Adenine + 5-Phospho-alpha-D-ribose 1-diphosphate → AMP + Diphosphate in the cytosol. Adenine phosphoribosyltransferase (EC 2.4.2.7, 2.4.2.8), encoded by CLOINNGCF_964239715_11765.
- Cytidine + H2O + H+ → Ammonium + Uridine in the cytosol. Cytidine deaminase (EC 3.5.4.5), encoded by CLOINNGCF_964239715_05830.
- ATP + Cytidine → ADP + CMP + H+ in the cytosol. ATP:cytidine 5'-phosphotransferase (EC 2.7.1.213, 2.7.1.48), encoded by CLOINNGCF_964239715_11575 or CLOINNGCF_964239715_19010.
- Cytidine + GTP → CMP + GDP + H+ in the cytosol. Cytidine kinase (GTP) (EC 2.7.1.213, 2.7.1.48), encoded by CLOINNGCF_964239715_11575 or CLOINNGCF_964239715_19010.
- ATP + CMP ⇌ ADP + CDP in the cytosol. Cytidylate kinase (CMP) (EC 2.7.4.14, 2.7.4.25), encoded by CLOINNGCF_964239715_05960.
- ATP + CDP ⇌ ADP + CTP in the cytosol. Nucleoside-diphosphate kinase (ATP:CDP) (EC 2.7.4.6), encoded by CLOINNGCF_964239715_17065.
- CTP + H2O → CMP + H+ + Diphosphate in the cytosol. Nucleoside triphosphate pyrophosphorylase (ctp) (EC 3.6.1.65, 3.6.1.8, 3.6.1.9), encoded by CLOINNGCF_964239715_16585.
- CTP + Reduced thioredoxin → DCTP + H2O + Oxidized thioredoxin in the cytosol. Ribonucleoside triphosphate reductase  CTP (EC 1.17.4.2), encoded by CLOINNGCF_964239715_06490 or CLOINNGCF_964239715_08040 or CLOINNGCF_964239715_18685.
- DCTP + H2O + H+ → DUTP + Ammonium in the cytosol. DCTP deaminase (EC 3.5.4.13), encoded by CLOINNGCF_964239715_00955.
- DUTP + H2O → DUMP + H+ + Diphosphate in the cytosol. DUTP diphosphatase (EC 3.6.1.-, 3.6.1.23, 3.6.1.9), encoded by CLOINNGCF_964239715_09205.
- DUMP + H2O → Deoxyuridine + Phosphate in the cytosol. 5'-nucleotidase (dUMP) (EC 3.1.3.5, 3.1.3.89), encoded by CLOINNGCF_964239715_00975.
- ATP + Deoxyuridine → ADP + DUMP + H+ in the cytosol. Deoxyuridine kinase (ATP:Deoxyuridine) (EC 2.7.1.145, 2.7.1.21), encoded by CLOINNGCF_964239715_03980.
- ATP + DUMP ⇌ ADP + DUDP in the cytosol. Uridylate kinase (dUMP) (EC 2.7.4.13, 2.7.4.4, 2.7.4.9), encoded by CLOINNGCF_964239715_05960 or CLOINNGCF_964239715_06605 or CLOINNGCF_964239715_16560.
- ATP + DUDP ⇌ ADP + DUTP in the cytosol. Nucleoside-diphosphate kinase (ATP:dUDP) (EC 2.7.4.6), encoded by CLOINNGCF_964239715_17065.
- ATP + DCDP ⇌ ADP + DCTP in the cytosol. Nucleoside-diphosphate kinase (ATP:dCDP) (EC 2.7.4.6), encoded by CLOINNGCF_964239715_17065.
- DCTP + H2O → DCMP + H+ + Diphosphate in the cytosol. Nucleoside triphosphate pyrophosphorylase (dctp) (EC 3.6.1.12, 3.6.1.65, 3.6.1.9), encoded by CLOINNGCF_964239715_04105 or CLOINNGCF_964239715_16585.
- ATP + DCMP ⇌ ADP + DCDP in the cytosol. Cytidylate kinase (dCMP) (EC 2.7.4.13, 2.7.4.14, 2.7.4.25), encoded by CLOINNGCF_964239715_05960.
- DCMP + H2O → Deoxycytidine + Phosphate in the cytosol. 5'-nucleotidase (dCMP) (EC 3.1.3.5, 3.1.3.89), no gene assigned.
- Deoxycytidine + H2O + H+ → Deoxyuridine + Ammonium in the cytosol. Deoxycytidine deaminase (EC 3.5.4.5), encoded by CLOINNGCF_964239715_00955 or CLOINNGCF_964239715_05830.
- CDP + H+ + Phosphoenolpyruvate → CTP + Pyruvate in the cytosol. Pyruvate kinase(4) (EC 2.7.1.40), encoded by CLOINNGCF_964239715_13080.
- CDP + Reduced thioredoxin → DCDP + H2O + Oxidized thioredoxin in the cytosol. Ribonucleoside-diphosphate reductase (CDP) (EC 1.17.4.1), encoded by CLOINNGCF_964239715_00430 or CLOINNGCF_964239715_03320 or CLOINNGCF_964239715_05120 or CLOINNGCF_964239715_06490 or CLOINNGCF_964239715_07935 or CLOINNGCF_964239715_14430 or (CLOINNGCF_964239715_05110 and CLOINNGCF_964239715_05115).
- ATP + DGMP ⇌ ADP + DGDP in the cytosol. Deoxyguanylate kinase (dGMP:ATP) (EC 2.7.4.12, 2.7.4.13, 2.7.4.8), encoded by CLOINNGCF_964239715_13315.
- ATP + DGDP ⇌ ADP + DGTP in the cytosol. Nucleoside-diphosphate kinase (ATP:dGDP) (EC 2.7.4.6), encoded by CLOINNGCF_964239715_17065.
- DGTP + H2O → Deoxyguanosine + Inorganic triphosphate in the cytosol. Nucleoside triphosphate tripolyhydrolase (EC 3.1.5.1), encoded by CLOINNGCF_964239715_00445.
- 2 GTP → Cyclic diguanosine monophosphate + 2 Diphosphate in the cytosol. Diguanylate cyclase, encoded by CLOINNGCF_964239715_00105 or CLOINNGCF_964239715_01095 or CLOINNGCF_964239715_01960 or CLOINNGCF_964239715_07040 or CLOINNGCF_964239715_07730 or CLOINNGCF_964239715_09215 or CLOINNGCF_964239715_10565 or CLOINNGCF_964239715_10600 or CLOINNGCF_964239715_11535 or CLOINNGCF_964239715_13555 or CLOINNGCF_964239715_14895 or CLOINNGCF_964239715_14995 or CLOINNGCF_964239715_15730 or CLOINNGCF_964239715_20560 or CLOINNGCF_964239715_20780.
- GTP + H2O + H+ → Ammonium + XTP in the cytosol. GTP amine hydrolysis (spontaneous), spontaneous (no gene).
- H2O + XTP → H+ + Diphosphate + Xanthosine 5'-phosphate in the cytosol. Nucleoside triphosphate pyrophosphorylase (xtp) (EC 3.6.1.-, 3.6.1.66), encoded by CLOINNGCF_964239715_10435 or CLOINNGCF_964239715_18325.
- GTP → 3',5'-Cyclic GMP + Diphosphate in the cytosol. Guanylate cyclase (EC 4.6.1.1, 4.6.1.2), encoded by CLOINNGCF_964239715_07255 or CLOINNGCF_964239715_09210 or CLOINNGCF_964239715_10470 or CLOINNGCF_964239715_14995 or CLOINNGCF_964239715_16820 or CLOINNGCF_964239715_20560.
- 3',5'-Cyclic GMP + H2O → GMP + H+ in the cytosol. 3',5'-cyclic-nucleotide phosphodiesterase (EC 3.1.4.17, 3.1.4.35), encoded by CLOINNGCF_964239715_02715 or CLOINNGCF_964239715_07875 or CLOINNGCF_964239715_11535 or CLOINNGCF_964239715_11540 or CLOINNGCF_964239715_14995.
- 5-Phosphoguanylyl(3->5)guanosine + H2O → 2 GMP + H+ in the cytosol. Linear diguanylate phosphodiesterase, encoded by CLOINNGCF_964239715_08500.
- ATP + GDP ⇌ ADP + GTP in the cytosol. Nucleoside-diphosphate kinase (ATP:GDP) (EC 2.7.4.6), encoded by CLOINNGCF_964239715_17065.
- ATP + UDP ⇌ ADP + UTP in the cytosol. Nucleoside-diphosphate kinase (ATP:UDP) (EC 2.7.4.6), encoded by CLOINNGCF_964239715_17065.
- H2O + UTP → H+ + Diphosphate + UMP in the cytosol. Nucleoside triphosphate pyrophosphorylase (utp) (EC 3.6.1.8, 3.6.1.9), encoded by CLOINNGCF_964239715_17870.
- Reduced thioredoxin + UTP → DUTP + H2O + Oxidized thioredoxin in the cytosol. Ribonucleoside triphosphate reductase  UTP (EC 1.17.4.2), encoded by CLOINNGCF_964239715_06490 or CLOINNGCF_964239715_08040 or CLOINNGCF_964239715_18685.
- ATP + H+ + Nicotinate D-ribonucleotide ⇌ Deamino-NAD+ + Diphosphate in the cytosol. Nicotinate-nucleotide adenylyltransferase (EC 2.7.7.1, 2.7.7.18), encoded by CLOINNGCF_964239715_18545.
- AMP + H2O → Adenosine + Phosphate in the cytosol. 5'-nucleotidase (AMP) (EC 3.1.3.5), encoded by CLOINNGCF_964239715_06140.
- Adenosine + ATP → ADP + AMP + H+ in the cytosol. Adenosine kinase (EC 2.7.1.20, 2.7.1.74), encoded by CLOINNGCF_964239715_19995.
- GTP + H2O → GDP + H+ + Phosphate in the cytosol. Nucleoside-triphosphatase (GTP) (EC 3.6.1.15, 3.6.1.5, 3.6.5.1, 3.6.5.2, 3.6.5.3, 3.6.5.4, 3.6.5.5, 3.6.5.6), encoded by CLOINNGCF_964239715_01525 or CLOINNGCF_964239715_05495 or CLOINNGCF_964239715_11840 or CLOINNGCF_964239715_20975 or (CLOINNGCF_964239715_00450 and CLOINNGCF_964239715_20970 and CLOINNGCF_964239715_20975).
- H+ + Phosphoenolpyruvate + UDP → Pyruvate + UTP in the cytosol. Pyruvate kinase(2) (EC 2.7.1.40), encoded by CLOINNGCF_964239715_13080.
- GDP + H+ + Phosphoenolpyruvate → GTP + Pyruvate in the cytosol. Pyruvate kinase(3) (EC 2.7.1.40), encoded by CLOINNGCF_964239715_13080.
- ADP + Reduced thioredoxin → DADP + H2O + Oxidized thioredoxin in the cytosol. Ribonucleoside-diphosphate reductase (ADP) (EC 1.17.4.1), encoded by CLOINNGCF_964239715_00430 or CLOINNGCF_964239715_03320 or CLOINNGCF_964239715_05120 or CLOINNGCF_964239715_06490 or CLOINNGCF_964239715_07935 or CLOINNGCF_964239715_14430 or (CLOINNGCF_964239715_05110 and CLOINNGCF_964239715_05115).
- ATP + DAMP ⇌ ADP + DADP in the cytosol. Deoxyadenylate kinase (EC 2.7.4.11, 2.7.4.13, 2.7.4.3), encoded by CLOINNGCF_964239715_19995.
- ATP + DADP ⇌ ADP + DATP in the cytosol. Nucleoside-diphosphate kinase (ATP:dADP) (EC 2.7.4.6), encoded by CLOINNGCF_964239715_17065.
- DATP + H2O + H+ → DITP(4-) + Ammonium in the cytosol. DATP amine hydrolysis (spontaneous), spontaneous (no gene).
- DITP(4-) + H2O → DIDP; 2'-deoxyinosine-5'-diphosphate(3-) + H+ + Phosphate in the cytosol. Nucleoside-triphosphatase (dITP), encoded by CLOINNGCF_964239715_18325.
- DITP(4-) + H2O → DIMP C10H12N4O7P + H+ + Diphosphate in the cytosol. Nucleoside triphosphate pyrophosphorylase (ditp) (EC 3.6.1.-, 3.6.1.66), encoded by CLOINNGCF_964239715_10435 or CLOINNGCF_964239715_18325.
- DIMP C10H12N4O7P + H2O → Deoxyinosine + Phosphate in the cytosol. 5'-nucleotidase (dIMP), no gene assigned.
- DATP + H2O → DAMP + H+ + Diphosphate in the cytosol. Nucleoside triphosphate pyrophosphorylase (datp) (EC 3.6.1.19, 3.6.1.9), encoded by CLOINNGCF_964239715_04105.
- GDP + Reduced thioredoxin → DGDP + H2O + Oxidized thioredoxin in the cytosol. Ribonucleoside-diphosphate reductase (GDP) (EC 1.17.4.1), encoded by CLOINNGCF_964239715_00430 or CLOINNGCF_964239715_03320 or CLOINNGCF_964239715_05120 or CLOINNGCF_964239715_06490 or CLOINNGCF_964239715_07935 or CLOINNGCF_964239715_14430 or (CLOINNGCF_964239715_05110 and CLOINNGCF_964239715_05115).
- Reduced thioredoxin + UDP → DUDP + H2O + Oxidized thioredoxin in the cytosol. Ribonucleoside-diphosphate reductase (UDP) (EC 1.17.4.1), encoded by CLOINNGCF_964239715_00430 or CLOINNGCF_964239715_03320 or CLOINNGCF_964239715_05120 or CLOINNGCF_964239715_06490 or CLOINNGCF_964239715_07935 or CLOINNGCF_964239715_14430 or (CLOINNGCF_964239715_05110 and CLOINNGCF_964239715_05115).
- ATP + Reduced thioredoxin → DATP + H2O + Oxidized thioredoxin in the cytosol. Ribonucleoside triphosphate reductase  ATP (EC 1.17.4.2), encoded by CLOINNGCF_964239715_06490 or CLOINNGCF_964239715_08040 or CLOINNGCF_964239715_18685.
- GTP + Reduced thioredoxin → DGTP + H2O + Oxidized thioredoxin in the cytosol. Ribonucleoside triphosphate reductase  GTP (EC 1.17.4.2), encoded by CLOINNGCF_964239715_06490 or CLOINNGCF_964239715_08040 or CLOINNGCF_964239715_18685.
- H2O + Xanthosine → D-Ribose + Xanthine in the cytosol. Xanthosine hydrolase (EC 3.2.2.1), encoded by CLOINNGCF_964239715_02085.
- ATP + DTMP ⇌ ADP + DTDP in the cytosol. DTMP kinase (EC 2.7.4.12, 2.7.4.13, 2.7.4.9), encoded by CLOINNGCF_964239715_18645.
- ATP + DTDP ⇌ ADP + DTTP in the cytosol. Nucleoside-diphosphate kinase (ATP:dTDP) (EC 2.7.4.6), encoded by CLOINNGCF_964239715_17065.
- DTTP + H2O → DTMP + H+ + Diphosphate in the cytosol. Nucleoside triphosphate pyrophosphorylase (dttp) (EC 3.6.1.19, 3.6.1.9), encoded by CLOINNGCF_964239715_04105 or CLOINNGCF_964239715_17870.
- DTMP + H2O → Phosphate + Thymidine in the cytosol. 5'-nucleotidase (dTMP) (EC 3.1.3.35, 3.1.3.5, 3.1.3.89), encoded by CLOINNGCF_964239715_00975.
- ATP + Thymidine → ADP + DTMP + H+ in the cytosol. Thymidine kinase (ATP:thymidine) (EC 2.7.1.145, 2.7.1.21), encoded by CLOINNGCF_964239715_03980.